Nitrogen metabolism - Prosthecochloris sp. SCSIO W1103
KEGG pathway proi00910
Organism: Prosthecochloris sp. SCSIO W1103 (Prokaryotes > Bacteria > Chlorobiota > Prosthecochloris)
Derived from the reference map by orthology, which does not show that the pathway is active here.
Only part of this genome's gene assignments is listed here.
Class: Metabolism > Energy metabolism

Reactions
- Nitrogen => Ammonia. 16 ATP + Nitrogen + 8 Reduced ferredoxin + 8 H+ + 16 H2O <=> 16 Orthophosphate + 16 ADP + 8 Oxidized ferredoxin + 2 Ammonia + Hydrogen (R05185, EC 1.18.6.1). Catalysed by nitrogenase molybdenum-iron protein alpha chain: nifD (OO005_03680); nitrogenase iron protein NifH: nifH (OO005_03695); nitrogenase molybdenum-iron protein beta chain: nifK (OO005_03675).
- Ammonia => L-Glutamine. ATP + L-Glutamate + Ammonia <=> ADP + Orthophosphate + L-Glutamine (R00253, EC 6.3.1.2). Catalysed by glutamine synthetase: OO005_08215.
- L-Glutamate <=> Ammonia. L-Glutamate + NADP+ + H2O <=> 2-Oxoglutarate + Ammonia + NADPH + H+ (R00248, EC 1.4.1.13). Catalysed by glutamate synthase (NADPH) large chain: gltB (OO005_08925); glutamate synthase (NADPH) small chain: OO005_10685.
- L-Glutamine => L-Glutamate. 2 L-Glutamate + NADP+ <=> L-Glutamine + 2-Oxoglutarate + NADPH + H+ (R00114, EC 1.4.1.13). Catalysed by glutamate synthase (NADPH) large chain: gltB; glutamate synthase (NADPH) small chain: OO005_10685.
- CO2 => HCO3-. HCO3- + H+ <=> CO2 + H2O (R10092, EC 4.2.1.1). Catalysed by carbonic anhydrase: can (OO005_05845).
- Hydroxylamine => Ammonia. Ammonia + NAD+ + H2O <=> Hydroxylamine + NADH + H+ (R00143, EC 1.7.99.1). Catalysed by hydroxylamine reductase: hcp (OO005_10390).

Modules complete in this genome
- Nitrogen fixation, nitrogen => ammonia (M00175)
